SRR9220228.asm1 (Gibbons-Lab/2021_microbiome_course_data), a genome-scale metabolic model of an organism or community that the file does not name: subsystems with one or two reactions
The model file names no subsystems; reactions are grouped by the subsystem or pathway that their identifiers have in BiGG, VMH, KEGG or MetaCyc, so a group may be only a fragment of its pathway.

Alternate Carbon
- H+ + L-Lactaldehyde + NADPH <=> 1,3-Propanediol + NADP+ in the cytosol. 1,3-propanediol dehydrogenase, encoded by k141_485_129.
- D-Mannose <=> D-Glucose in the cytosol. Manose epimerase, encoded by k141_372_27.

Pantothenate and CoA biosynthesis
- 2-Dehydropantoate <=> 3-Methyl-2-oxobutanoate + Formaldehyde in the cytosol. 2-dehydropantoate formaldehyde-lyase (3-methyl-2-oxobutanoate-forming) (EC 2.1.2.11, 4.1.2.12), encoded by k141_412_59.
- Beta-Alanine + ATP + (R)-Pantoate => AMP + H+ + (R)-Pantothenate + Diphosphate in the cytosol. Pantoate---beta-alanine ligase (EC 6.3.2.1), encoded by k141_412_60.

Ubiquinone and other terpenoid-quinone biosynthesis
- 2-Oxoglutarate + H+ + Isochorismate <=> 2-Succinyl-6-hydroxy-2,4-cyclohexadiene-1-carboxylate + CO2 + Pyruvate in the cytosol. 2 succinyl 6 hydroxy 2 4 cyclohexadiene 1 carboxylate synthase (EC 2.2.1.9, 2.5.1.64, 4.1.1.71, 4.1.3.-, 4.2.99.20), encoded by k141_147_115.
- All-trans-Heptaprenyl diphosphate + Isopentenyl diphosphate => All-trans-Octaprenyl diphosphate + Diphosphate in the cytosol. R05611, encoded by k141_505_65.

Alanine, aspartate and glutamate metabolism
- 2-Oxoglutarate + Beta-Alanine <=> L-Glutamate + Malonate semialdehyde in the cytosol. 3-Aminopropanoate 2-oxoglutarate aminotransferase, encoded by k141_219_92 or k141_299_159.

Benzoate degradation
- CoA + 3-Oxoadipyl-CoA => Acetyl-CoA + Succinyl-CoA in the cytosol. 3-oxoadipyl-CoA thiolase (EC 2.3.1.16, 2.3.1.174), encoded by k141_219_158 or k141_252_65.
- 4-Carboxymuconolactone + H+ => 5-Oxo-4,5-dihydrofuran-2-acetate + CO2 in the cytosol. 4 carboxymuconolactone decarboxylase (EC 4.1.1.44), no gene assigned.

Urea cycle and metabolism of amino groups
- 4-Aminobutanal + H2O + NADP+ <=> 4-Aminobutanoate + 2 H+ + NADPH in the cytosol. 4-Aminobutyraldehyde:NAD+ oxidoreductase (EC 1.2.1.3), encoded by k141_184_35 or k141_425_42.

Cofactor and Prosthetic Group Biosynthesis, Thiamine Metabolism
- 4-Hydroxy-benzyl alcohol + NAD+ <=> 4-Hydroxybenzaldehyde + H+ + NADH in the cytosol. 4 hydroxy benzyl alcohol dehydrogenase, no gene assigned.

penicillin breakdown
- 6 Aminopenicillanic acid [extracellular space] <=> 6 Aminopenicillanic acid [periplasm]. 6 aminopenicillanic acid transport via outer membrane porin, encoded by k141_147_161 or k141_216_251 or k141_219_137 or k141_454_144.
- Penicillin G C16H18N2O4S [extracellular space] <=> Penicillin G C16H18N2O4S [periplasm]. Penicillin transport via outer membrane porin, encoded by k141_147_161 or k141_216_251 or k141_219_137 or k141_454_144.

PHB byosynthesis
- Acetoacetyl-CoA + H+ + NADPH <=> (R)-3-Hydroxybutyryl-CoA + NADP+ in the cytosol. Acetoacetyl CoA reductase (EC 1.1.1.36), encoded by k141_496_36.

Aminosugars metabolism
- N-Acetyl-D-glucosamine 6-phosphate <=> N-Acetyl-D-glucosamine 1-phosphate in the cytosol. Phosphoacetylglucosamine mutase (EC 5.4.2.3), encoded by k141_505_54.

Glycolysis/Gluconeogensis/Butanoate metabolism
- H+ + Pyruvate + Thiamine diphosphate => 2-(alpha-Hydroxyethyl)thiamine diphosphate + CO2 in the cytosol. Acetolactate synthase (step 1), no gene assigned.

Amino acid metabolism: Valine, Leucine and Isoleucine biosynthesis
- 2-(alpha-Hydroxyethyl)thiamine diphosphate + Pyruvate => (S)-2-Acetolactate + Thiamine diphosphate in the cytosol. Acetolactate synthase (step 2), encoded by k141_412_112 or k141_412_113 or k141_412_79.

Alternate Carbon, Butanediol Metabolism
- R Acetoin + CoA + NAD+ => Acetaldehyde + Acetyl-CoA + H+ + NADH in the cytosol. Acetoin dehydrogenase, encoded by k141_241_15 or k141_412_77.

Vitamins & Cofactor Biosynthesis
- Adenosyl cobinamide + H2O <=> Adenosyl-cobyric acid + 1-Aminopropan-2-ol in the cytosol. MNXR85327 (EC 3.5.1.90), no gene assigned.

Coenzymes and prosthetic groups
- 5-amino-1-(5-phospho-D-ribosyl)imidazole + H2O => 4-Amino-5-hydroxymethyl-2-methylpyrimidine + Glycolaldehyde + 0.5 O2 + Phosphate in the cytosol. 4 amino 5 hydroxymethyl 2 methylpyrimidine synthetase, encoded by k141_293_15.
- Dethiobiotin + 2 Sulfur => Biotin + Hydrogen sulfide in the cytosol. Biotin synthase (EC 2.8.1.6), encoded by k141_204_26.

IMP Biosynthesis
- 5-amino-1-(5-phospho-D-ribosyl)imidazole + CO2 <=> 5-amino-1-(5-phospho-D-ribosyl)imidazole-4-carboxylate + H+ in the cytosol. Phosphoribosylaminoimidazole carboxylase (EC 4.1.1.21), encoded by k141_484_20 or (k141_484_19 and k141_484_20).

Stickland Reaction
- (S)-3-Methyl-2-oxopentanoate + L-Glutamate <=> 2-Oxoglutarate + L-Isoleucine in the cytosol. Branched-chain-amino-acid transaminase, encoded by k141_126_6.
- 2-Oxoglutarate + D-Alanine <=> D-Glutamate + Pyruvate in the cytosol. D-alanine transaminase (EC 2.6.1.21), encoded by k141_126_6 or k141_147_35.

Ubiquinone Biosynthesis
- 2-Demethylmenaquinone 8 + S-Adenosyl-L-methionine + H+ => S-Adenosyl-L-homocysteine + Menaquinol 8 in the cytosol. S-adenosylmethione:2-demthylmenaquinone methyltransferase (menaquinone 8), encoded by k141_126_67.

beta-Alanine metabolism
- L-Carnosine + H2O => Beta-Alanine + L-Histidine in the cytosol. Nalpha-(beta-alanyl)-L-histidine hydrolase IR, encoded by k141_454_148.
- Beta-Alanine + Pyruvate <=> L-Alanine + Malonate semialdehyde in the cytosol. B alanine pyruvate aminotransferase (EC 2.6.1.18), encoded by k141_204_25.

Cofactor and Prosthetic Group Biosynthesis, Pantothenate and CoA Biosynthesis
- ATP + H+ + Pantetheine 4'-phosphate => Dephospho-CoA + Diphosphate in the cytosol. ATP:pantetheine-4'-phosphate adenylyltransferase (EC 2.7.7.3), encoded by k141_184_78.

Urea cycle/amino group metabolism
- L-Arginine + H2O => Ornithine + Urea in the cytosol. Arginase (EC 3.5.3.1), encoded by k141_485_42.

ARG transport
- L-Arginine [extracellular space] + Ornithine [cytosol] <=> L-Arginine [cytosol] + Ornithine [extracellular space]. Arginine/ornithine antiporter, encoded by k141_221_104.

Alternate Carbon and Nitrogen source, Ectoine Metabolism
- L-2,4-Diaminobutanoate + 2-Oxoglutarate + H+ <=> L-Aspartate 4-semialdehyde + L-Glutamate in the cytosol. DABA aminotransferase, encoded by k141_219_92.
- L-Aspartate 4-semialdehyde + H2O + NADP+ => L-Aspartate + 2 H+ + NADPH in the cytosol. L aspartate semialdehyde dehydrogenase  NADP, encoded by k141_299_160.

ROS Detoxification
- 2 Hydrogen peroxide => 2 H2O + O2 in the cytosol. Catalase (EC 1.11.1.21, 1.11.1.6), encoded by k141_372_95 or k141_425_28.
- 2 H+ + 2 Superoxide anion => Hydrogen peroxide + O2 in the cytosol. Superoxide dismutase (EC 1.15.1.1), encoded by k141_221_51 or k141_372_58.

Glycerolipid Synthesis
- CDP-Diacylglycerol Hp specific + H2O => CMP + 2 H+ + Phosphatidic acid Hp specific in the cytosol. CDAPPA HP (EC 3.6.1.26), encoded by k141_372_68.
- CTP + H+ + Phosphatidic acid Hp specific <=> CDP-Diacylglycerol Hp specific + Diphosphate in the cytosol. DASYN HP (EC 2.7.7.41), encoded by k141_219_164.

Carbon metabolism
- Carbon monoxide + 2 Oxidized ferredoxin + H2O <=> CO2 + 2 Reduced ferredoxin + 2 H+ in the cytosol. MNXR26399, encoded by k141_252_31 and k141_252_33.

Sulfite metabolism
- Hydrogen cyanide + Thiosulfate => H+ + Sulfite + Thiocyanate in the cytosol. Cyanide sulfurtransferase (EC 2.8.1.1), encoded by k141_116_97 or k141_229_67 or k141_299_153 or k141_425_53.
- Mercaptopyruvate + Sulfite => Pyruvate + Thiosulfate in the cytosol. 3-Mercaptopyruvate:Cyanide Sulfurtransferase, encoded by k141_425_53.

Aromatic Compounds Degradation, Phenylacetyl CoA Catabolom
- 2 Ferricytochrome c C42H52FeN8O6S2 [cytosol] + Reduced pyrroloquinoline-quinone [periplasm] => 2 Ferrocytochrome c C42H53FeN8O6S2 [cytosol] + Pyrroloquinoline-quinone [periplasm]. Cytochrome c reductase  pqq dependent, no gene assigned.
- Phenylethyl alcohol + Pyrroloquinoline-quinone + H+ => Phenylacetaldehyde + Reduced pyrroloquinoline-quinone in the periplasm. PhenylethylalcoholPQQ oxidoreductase, encoded by k141_412_69.

UTP/CTP de novo Synthesis
- (S)-Dihydroorotate + Menaquinone 6 => Menaquinol 6 + Orotate in the cytosol. DHORD3 (EC 1.3.3.1), encoded by k141_216_235.

Phenylacetyl-CoA pathway
- 1,2-Dihydroxy-1,2-dihydrophenylacetyl-CoA + CoA + 2 H2O => (3S)-3-Hydroxyadipyl-CoA + Acetyl-CoA + Hydrogen + H+ in the cytosol. 1,2-Dihydroxy-1,2-dihydrophenylacetyl-CoA Hydratase/Isomerase/Ketothiolase complex, encoded by k141_219_148 and k141_219_155 and k141_219_158.
- (3S)-3-Hydroxyadipyl-CoA => Hydrogen + 3-Oxoadipyl-CoA in the cytosol. 3-hydroxyadipyl-CoA dehydrogenase, encoded by k141_219_154 and k141_219_156.

Methionine Salvage
- 2,3-diketo-5-methylthio-1-phosphopentane + H2O => 1,2-Dihydroxy-5-(methylthio)pent-1-en-3-one + Phosphate in the cytosol. Enolase-phosphatase E1 (EC 3.1.3.77), no gene assigned.

Methane metabolism
- Formate + NAD+ => CO2 + NADH in the cytosol. Formate dehydrogenase (EC 1.2.1.2), encoded by k141_221_121 or k141_221_181 or k141_229_102 or k141_454_58 or k141_496_221 or (k141_221_181 and k141_372_45) or (k141_372_40 and k141_372_41 and k141_372_42 and k141_372_43).

Photosynthesis
- 2 Reduced ferredoxin + H+ + NADP+ <=> 2 Oxidized ferredoxin + NADPH in the cytosol. Ferredoxin---NADP+ reductase (EC 1.18.1.2), encoded by k141_241_13 or (k141_216_233 and k141_241_13).

Cholesterol metabolism
- Farnesyl diphosphate + Isopentenyl diphosphate => Geranylgeranyl diphosphate + Diphosphate in the cytosol. Farnesyltranstransferase (EC 2.5.1.29), encoded by k141_412_21 or k141_505_65 or k141_69_48.

Putative Transporters
- D-Glucarate [extracellular space] + H+ [extracellular space] => D-Glucarate [cytosol] + H+ [cytosol]. D-glucarate transport via proton symport, reversible, encoded by k141_299_33.
- 4-Aminobutanoate [cytosol] + L-Glutamate [extracellular space] <=> 4-Aminobutanoate [extracellular space] + L-Glutamate [cytosol]. 4-aminobutyrate/glutamate antiport, encoded by k141_53_2.

Glucan Metabolism
- Beta-1,3/1,4-glucan (Barley, n=4, Glc beta1->3,4 Glc) + 3 H2O => 4 D-Glucose in the cytosol. Glucan hydrolysis by beta-1,4- and beta-1,3 glucosidase, encoded by k141_147_242.
- Beta-1,3/1,4-glucan (Barley, n=6, Glc beta1->3,4 Glc) + 5 H2O => 6 D-Glucose in the cytosol. Glucan hydrolysis by beta-1,4- and beta-1,3 glucosidase, encoded by k141_147_242.

Calvin cycle/Pentose phosphate pathway
- (R)-S-Lactoylglutathione <=> Reduced glutathione + Methylglyoxal in the cytosol. Glyoxalase I; Ni-dependent (EC 4.4.1.5), encoded by k141_221_56.

Hydrogen production
- H+ + NADPH <=> Hydrogen + NADP+ in the cytosol. Bidirectional [NiFe] Hydrogenase (EC 1.12.1.3, 1.12.1.5), encoded by k141_147_100 and k141_216_208.

Teichoic acid biosynthesis
- All trans Hexaprenyl diphosphate + Isopentenyl diphosphate => All-trans-Heptaprenyl diphosphate + Diphosphate in the cytosol. Trans-hexaprenyltranstransferase (EC 2.5.1.-), encoded by k141_505_65.

Citrate cycle (TCA cycle)
- Isocitrate + NAD+ <=> 2-Oxoglutarate + CO2 + NADH in the cytosol. Isocitrate dehydrogenase (NAD) (EC 1.1.1.286, 1.1.1.41), encoded by k141_216_60.

Fatty acid elongation
- Acetyl-CoA + 20 H+ + 7 Malonyl CoA + 14 NADPH => 7 CO2 + 8 CoA + 6 H2O + Hexadecanoate (n-C16:0) + 14 NADP+ in the cytosol. B-ketoacyl synthetase (palmitate, n-C16:0) (EC 2.3.1.41, 2.3.1.85), encoded by (k141_216_101 and k141_216_105) or (k141_216_101 and k141_216_103 and k141_216_104 and k141_219_78) or (k141_216_101 and k141_216_103 and k141_216_104 and k141_216_105 and k141_221_89 and k141_412_14).

Laminarine Metabolism
- H2O + Laminaribiose => 2 D-Glucose in the cytosol. Laminaribiase, encoded by k141_147_242.

Membrane Metabolism
- ATP + (R)-3-Hydroxybutanoate + 2 L-Lysine + 2 NADP+ + 3.5 O2 + Octanoyl-CoA (n-C8:0CoA) + Salicylate + L-Serine => ADP + Carboxymycobactin T (R=8 carbon, final carbon is carboxyl group) + CO2 + CoA + 5 H2O + 2 H+ + 2 NADPH + Phosphate in the cytosol. MCBTS3, encoded by k141_484_53 and k141_484_61.

Cofactor and Prosthetic Group Biosynthesis, Terpenoid backbone biosynthesis
- 2-C-methyl-D-erythritol 4-phosphate + CTP + H+ => 4-(cytidine 5'-diphospho)-2-C-methyl-D-erythritol + Diphosphate in the cytosol. 2-C-methyl-D-erythritol 4-phosphate cytidylyltransferase, encoded by k141_299_77.

1 2 Propanediol Catabolism
- CoA + NAD+ + Propanal => H+ + NADH + Propanoyl-CoA in the cytosol. Methylmalonate-semialdehyde dehydrogenase (propanol) (EC 1.2.1.87), encoded by k141_229_139 or k141_454_16.

Inositol Metabolism
- CoA + Malonate semialdehyde + NAD+ => Acetyl-CoA + CO2 + NADH in the cytosol. Methylmalonate-semialdehyde dehydrogenase (malonic semialdehyde) (EC 1.2.1.18, 1.2.1.27), encoded by k141_213_2 or k141_229_139.

Mannitol Metabolism
- D-Mannitol + NAD+ => D-Fructose + H+ + NADH in the cytosol. Mannitol dehydrogenase (fructose) (EC 1.1.1.11, 1.1.1.67), encoded by k141_412_229.
- D-Mannitol + NAD+ <=> H+ + D-Mannose + NADH in the cytosol. Mannitol dehydrogenase (EC 1.1.1.255), encoded by k141_412_229.

Cofactor biosynthesis: Folate biosynthesis
- 2 H+ + 5,10-Methylenetetrahydrofolate + NADPH => 5-Methyltetrahydrofolate + NADP+ in the cytosol. 5, 10 methylenetetrahydrofolate reductase NADPH (EC 1.5.1.20), encoded by k141_496_315.

Nitrite metabolism
- Reduced ferredoxin + 2 H+ + Nitrate => Oxidized ferredoxin + H2O + Nitrite in the cytosol. NAR_syn_2, encoded by k141_221_121.
- Nitrate + Reduced thioredoxin => H2O + Nitrite + Oxidized thioredoxin in the cytosol. NTRARz, encoded by k141_484_73.

Other
- H+ + Ammonia <=> Ammonium in the cytosol. Ammomnium proton dissociation, spontaneous (no gene).

NO3 transport
- Nitrate [extracellular space] <=> Nitrate [cytosol]. Nitrate transport, extracellular, encoded by k141_38_8 or k141_412_240.

Biomass and maintenance functions
- ATP + H2O => ADP + H+ + Phosphate in the cytosol. Nucleoside-triphosphatase (ATP) (EC 3.6.1.15, 3.6.1.3, 3.6.1.5, 3.6.1.8, 3.6.3.1, 3.6.3.10, 3.6.3.11, 3.6.3.12, 3.6.3.14, 3.6.3.15, 3.6.3.16, 3.6.3.17, 3.6.3.18, 3.6.3.19, 3.6.3.2, 3.6.3.20, 3.6.3.21, 3.6.3.22, 3.6.3.23, 3.6.3.24, 3.6.3.25, 3.6.3.26, 3.6.3.27, 3.6.3.28, 3.6.3.29, 3.6.3.3, 3.6.3.30, 3.6.3.31, 3.6.3.32, 3.6.3.33, 3.6.3.34, 3.6.3.35, 3.6.3.36, 3.6.3.37, 3.6.3.38, 3.6.3.39, 3.6.3.4, 3.6.3.40, 3.6.3.41, 3.6.3.42, 3.6.3.43, 3.6.3.44, 3.6.3.46, 3.6.3.47, 3.6.3.48, 3.6.3.49, 3.6.3.5, 3.6.3.50, 3.6.3.51, 3.6.3.52, 3.6.3.53, 3.6.3.54, 3.6.3.6, 3.6.3.7, 3.6.3.8, 3.6.3.9, 3.6.4.1, 3.6.4.10, 3.6.4.11, 3.6.4.12, 3.6.4.13, 3.6.4.2, 3.6.4.3, 3.6.4.4, 3.6.4.5, 3.6.4.6, 3.6.4.7, 3.6.4.8, 3.6.4.9), encoded by k141_484_117 or k141_496_125.
- ATP + H2O => ADP + H+ + Phosphate in the cytosol. ATP maintenance requirement (EC 3.6.1.15, 3.6.1.3, 3.6.1.5), no gene assigned.

Porphyrin and chlorophyll metabolism
- Dihydrosirohydrochlorin + NADP+ => H+ + NADPH + Sirohydrochlorin in the cytosol. PC2DHG, encoded by k141_116_154.

Gluconeogenesis
- H+ + Lipoamide + Pyruvate => S-Acetyldihydrolipoamide + CO2 in the cytosol. Pyruvate dehydrogenase (lipoamide) (EC 1.2.4.1), encoded by k141_412_79 or (k141_267_23 and k141_412_79) or (k141_267_23 and k141_412_79 and k141_454_65).
- S-Acetyldihydrolipoamide + CoA <=> Acetyl-CoA + Dihydrolipoamide in the cytosol. Pyruvate dehydrogenase (dihydrolipoamide) reversible (EC 2.3.1.12, 2.3.1.168), encoded by k141_267_23 or k141_412_78.

Pyruvate metabolism/TCA Reactions
- Bicarbonate + Phosphoenolpyruvate => Oxaloacetate + Phosphate in the cytosol. Phosphoenolpyruvate carboxylase, encoded by k141_38_14.

Glyoxylate Biosynthesis
- L 1 Pyrroline 3 hydroxy 5 carboxylate + H2O + H+ <=> L 4 Hydroxyglutamate semialdehyde in the cytosol. PHCHGS, no gene assigned.

Aromatic Compounds Degradation, Homogentisate pathway
- O2 + L-Phenylalanine + Tetrahydromonapterin => Dihydromonapterin + H2O + L-Tyrosine in the cytosol. L Phenylalanine tetrahydrobiopterinoxygen oxidoreductase  Tetrahydromonapterin, no gene assigned.

Phosphonate and phosphate metabolism
- H2O + NAD+ + Phosphonate <=> 3 H+ + NADH + Phosphate in the cytosol. PHNO, encoded by k141_496_205 or k141_496_206.

CoA Biosynthesis
- D-4'-Phosphopantothenate + ATP + L-Cysteine => N-((R)-4-Phosphopantothenoyl)-L-cysteine + AMP + H+ + Diphosphate in the cytosol. 4'-Phosphopantothenate:L-cysteine ligase (EC 6.3.2.5), encoded by k141_184_83.

Translation
- Alpha-D-Ribose 5-phosphate + Uracil => H2O + Pseudouridine 5 phosphate in the cytosol. Pseudouridylate synthase, encoded by k141_216_110 or k141_299_195.

Vitamin B6 metabolism
- O2 + Pyridoxine => Hydrogen peroxide + Pyridoxal in the cytosol. Pyridoxine oxidase (EC 1.1.3.12, 1.4.3.5), encoded by k141_454_59.
- H+ + NADPH + Pyridoxal => NADP+ + Pyridoxine in the cytosol. Pyridoxine:NADP+ 4-oxidoreductase (EC 1.1.1.65), encoded by k141_425_68 or k141_69_46.

Raffinose Metabolism
- H2O + Raffinose => D-Fructose + Melibiose in the cytosol. Raffinose hydrolyzing enzyme (EC 3.2.1.26), encoded by k141_147_34.

superoxide radicals degradation
- 2 H+ + 2 Superoxide anion => Hydrogen peroxide + O2 in the periplasm. Superoxide dismutase (EC 1.15.1.1), encoded by k141_221_61.

FUM transport
- Fumarate [extracellular space] + Succinate [cytosol] <=> Fumarate [cytosol] + Succinate [extracellular space]. Succinate:fumarate antiporter, encoded by k141_496_150.

Sulfur Cysteine and methionine metabolism
- 6 Reduced ferredoxin + 8 H+ + Sulfite => 6 Oxidized ferredoxin + 3 H2O + Hydrogen sulfide in the cytosol. Ferredoxin-sulfite reductase (EC 1.8.7.1), encoded by k141_299_59.

Aminosugar metabolism
- H2O + UDP-N-acetyl-D-glucosamine <=> N-Acetyl-D-mannosamine + H+ + UDP in the cytosol. UDP-N-acetyl-D-glucosamine 2-epimerase (Hydrolysis) (EC 3.2.1.183, 5.1.3.14, 5.1.3.7), encoded by k141_126_21 or k141_184_66 or k141_190_2.
- UDP-N-acetyl-D-glucosamine <=> UDP-N-acetyl-D-galactosamine in the cytosol. UDP-N-acetylglucosamine 4-epimerase (EC 5.1.3.2, 5.1.3.7), encoded by k141_184_66 or k141_204_10.

UREA CYCLE
- H2O + 2 H+ + Urea => CO2 + 2 Ammonium in the cytosol. Urease (EC 3.5.1.5), encoded by k141_299_98.